One subsystem of AGORA2 Bacillus cereus VD140, a genome-scale metabolic model of Bacillus cereus VD140, version 2.01: 3 reactions and 3 genes.

1. 4-oxalocrotonate tautomerase, EC 5.3.2.6
   2-Hydroxymuconate ⇌ 4-Oxalocrotonate  (cytosol)
   Genes: IIY_RS27055

2. 1,2-dihydrodihydroxybenzoate dehydrogenase, EC 1.3.1.25
   cis-1,2-dihydroxycyclohexa-3,5-diene-1-carboxylate + NAD+ → Catechol + CO2 + H+ + NADH  (cytosol)
   Genes: WP_001048430.1

3. 4-carboxymuconolactone decarboxylase, EC 4.1.1.44
   2-Carboxy-2,5-dihydro-5-oxofuran-2-acetate + H+ → 5-Oxo-4,5-dihydrofuran-2-acetate + CO2  (cytosol)
   Genes: WP_016117427.1

Subsystem: Benzoate degradation